Sphingolipid metabolism in Lacticaseibacillus casei
Subsystem of Lactobacillus casei Lc-10 (Tjmoutinho/Lactobacillus), a genome-scale metabolic model of Lacticaseibacillus casei. It holds 4 reactions and 4 genes.
The model file names no subsystems; reactions are grouped by the subsystem or pathway that their identifiers have in BiGG, VMH, KEGG or MetaCyc, so a group may be only a fragment of its pathway.

1. beta-D-Galactosyl-1,4-beta-D-glucosylceramide galactohydrolase, EC 3.2.1.23
   H2O + LacCer ⇌ Galactose + Glucocerebroside  (cytosol)
   Genes: 1051655_._5_._peg_._299

2. beta-D-Galactosyl-1,4-beta-D-glucosylceramide galactohydrolase, EC 3.2.1.23
   H2O + LacCer ⇌ beta D-Galactose + Glucocerebroside  (cytosol)
   Genes: 1051655_._5_._peg_._299

3. Sphingomyelin cholinephosphohydrolase, EC 3.1.4.12
   H2O + Sphingomyelin ⇌ H+ + Ceramide + Phosphocholine  (cytosol)
   Genes: 1051655_._5_._peg_._1357

4. Acylneuraminyl hydrolase, EC 3.2.1.18
   Neu5Ac + Cerebroside ⇌ H2O + GM4  (cytosol)
   Genes: 1051655_._5_._peg_._475 or 1051655_._5_._peg_._634

Genes: 1051655_._5_._peg_._299, 1051655_._5_._peg_._1357, 1051655_._5_._peg_._475, 1051655_._5_._peg_._634